MegaModel for ASV00099;seqs=297837;samples=574 from 1 members (ModelSEED/MicrobiomeNotebooks): Transport, extracellular
Organism: Dorea longicatena DSM 13814
69 reactions and 53 genes.
The model file names no subsystems; reactions are grouped by the subsystem or pathway that their identifiers have in BiGG, VMH, KEGG or MetaCyc, so a group may be only a fragment of its pathway.

1. trans-4-hydroxy-L-proline transport (4HPRO_LTt)
   trans-4-hydroxy-L-proline [extracellular space] + proton [extracellular space] ⇌ trans-4-hydroxy-L-proline [cytosol] + proton [cytosol]

2. Acetaldehyde Reversible Transport (ACALDt)
   Acetaldehyde [extracellular space] ⇌ Acetaldehyde [cytosol]

3. N-acetylneuraminic acid uptake via ABC transporter (ACNAMabc)
   N-acetylneuraminate [extracellular space] + ATP [cytosol] + Water [cytosol] → N-acetylneuraminate [cytosol] + ADP [cytosol] + proton [cytosol] + hydrogenphosphate [cytosol]

4. acetate transporter (ACtr)
   Acetate [extracellular space] ⇌ Acetate [cytosol]

5. Adenosine Transport Cnt3 (ADNCNT3tc)
   Adenosine [extracellular space] + proton [extracellular space] ⇌ Adenosine [cytosol] + proton [cytosol]
   Genes: 411462.6.peg.2273 and 411462.6.peg.2274

6. Biotin transport via ABC system (BTNabc)
   Biotin [extracellular space] + ATP [cytosol] + Water [cytosol] → ADP [cytosol] + Biotin [cytosol] + proton [cytosol] + hydrogenphosphate [cytosol]
   Genes: 411462.6.2579_16.peg or 411462.6.773_16.peg

7. Butyrate transport via proton symport (BUTt2)
   Butyrate [extracellular space] + proton [extracellular space] → Butyrate [cytosol] + proton [cytosol]

8. Cob(1)alamin transport via ABC system (CBL1abc), EC 3.6.3.33
   Cob(I)alamin [extracellular space] + ATP [cytosol] + Water [cytosol] → Cob(I)alamin [cytosol] + ADP [cytosol] + proton [cytosol] + hydrogenphosphate [cytosol]
   Genes: 411462.6.peg.220 and 411462.6.peg.221 and 411462.6.peg.222

9. CO2 Transporter via Diffusion (CO2t)
   Carbon dioxide [extracellular space] ⇌ Carbon dioxide [cytosol]

10. Cytidine Transport in via Proton Symport, Reversible (CYTDt2r)
   Cytidine [extracellular space] + proton [extracellular space] ⇌ Cytidine [cytosol] + proton [cytosol]
   Genes: 411462.6.peg.2273 and 411462.6.peg.2274

11. Cobalt transport via ABC system (Coabc)
   Co2+ [extracellular space] + ATP [cytosol] + Water [cytosol] → Co2+ [cytosol] + ADP [cytosol] + proton [cytosol] + hydrogenphosphate [cytosol]

12. deoxyadenosine transport in via proton symport reversible (DADNt2r)
   2-deoxyadenosine [extracellular space] + proton [extracellular space] ⇌ 2-deoxyadenosine [cytosol] + proton [cytosol]
   Genes: 411462.6.peg.2273 and 411462.6.peg.2274

13. deoxycytidine transport in via proton symport reversible (DCYTt2r)
   Deoxycytidine [extracellular space] + proton [extracellular space] ⇌ Deoxycytidine [cytosol] + proton [cytosol]
   Genes: 411462.6.peg.2273 and 411462.6.peg.2274

14. Gemcitabine (2,2-difluorodeoxycytidine) Purine nucleoside ABC transporter (DFDCYTDabc)
   Gemcitabine [extracellular space] + ATP [cytosol] + Water [cytosol] → ADP [cytosol] + Gemcitabine [cytosol] + proton [cytosol] + hydrogenphosphate [cytosol]

15. 2,2-Difluorodeoxyuridine export (DFDURIte)
   2,2-Difluorodeoxyuridine [cytosol] → 2,2-Difluorodeoxyuridine [extracellular space]

16. deoxyguanosine transport in via proton symport (DGSNt2)
   Deoxyguanosine [extracellular space] + proton [extracellular space] → Deoxyguanosine [cytosol] + proton [cytosol]
   Genes: 411462.6.peg.2273 and 411462.6.peg.2274

17. deoxyinosine transport in via proton symport (DINSt2)
   Deoxyinosine [extracellular space] + proton [extracellular space] → Deoxyinosine [cytosol] + proton [cytosol]
   Genes: 411462.6.peg.2273 and 411462.6.peg.2274

18. Deoxyribose transport via ABC system (DRIBabc)
   2-deoxy-D-ribose [extracellular space] + ATP [cytosol] + Water [cytosol] → 2-deoxy-D-ribose [cytosol] + ADP [cytosol] + proton [cytosol] + hydrogenphosphate [cytosol]
   Genes: (411462.6.peg.1691 and 411462.6.peg.2306 and 411462.6.peg.2307) or (411462.6.peg.2306 and 411462.6.peg.2307 and 411462.6.peg.2308)

19. deoxyuridine transport in via proton symport (DURIt2)
   Deoxyuridine [extracellular space] + proton [extracellular space] → Deoxyuridine [cytosol] + proton [cytosol]
   Genes: 411462.6.peg.2273 and 411462.6.peg.2274

20. ethanol reversible transport via proton symport (ETOHt2r)
   Ethanol [extracellular space] + proton [extracellular space] ⇌ Ethanol [cytosol] + proton [cytosol]

21. Folate Transport by ABCa11 (FOLABCCte)
   ATP [cytosol] + Folate [cytosol] + Water [cytosol] → ADP [cytosol] + Folate [extracellular space] + proton [cytosol] + hydrogenphosphate [cytosol]
   Genes: 411462.6.1986_27.peg or 411462.6.1987_27.peg or 411462.6.1988_26.peg or 411462.6.325_26.peg or 411462.6.326_27.peg or 411462.6.328_27.peg

22. formate transport via diffusion (FORt)
   Formate [extracellular space] ⇌ Formate [cytosol]

23. D-fructose transport in via proton symport reversible (FRUt2r)
   D-Fructose [extracellular space] + proton [extracellular space] ⇌ D-Fructose [cytosol] + proton [cytosol]

24. Galactose Transport (Uniport) (GALt1r)
   D-Galactose [extracellular space] ⇌ D-Galactose [cytosol]
   Genes: 411462.6.164_11.peg

25. glucosamine transport (proton symport) (GAMt2r)
   D-Glucosamine [extracellular space] + proton [extracellular space] ⇌ D-Glucosamine [cytosol] + proton [cytosol]

26. Glycerol Transport via Channel (GLYCt)
   Glycerol [cytosol] ⇌ Glycerol [extracellular space]
   Genes: 411462.6.peg.113

27. Hydrolysis of Glycylleucine (GLYLEUHYDROc), EC 3.4.11.2
   Glycylleucine + Water ⇌ Glycine + L-leucine  (cytosol)
   Genes: 411462.6.peg.104 or 411462.6.peg.1258 or 411462.6.peg.1331 or 411462.6.peg.1936 or 411462.6.peg.417 or 411462.6.peg.911

28. Hydrolysis of Prolylglycine (GLYPROPRO1c), EC 3.4.13.18
   Glycylproline + Water ⇌ L-proline + Glycine  (cytosol)
   Genes: 411462.6.peg.104 or 411462.6.peg.1258 or 411462.6.peg.1331 or 411462.6.peg.1936 or 411462.6.peg.417 or 411462.6.peg.911

29. glycine reversible transport via sodium symport (GLYt4r)
   Glycine [extracellular space] + Sodium [extracellular space] ⇌ Sodium [cytosol] + Glycine [cytosol]
   Genes: 411462.6.peg.305

30. proline transporter (PROt4r)
   Sodium [extracellular space] + L-proline [extracellular space] ⇌ Sodium [cytosol] + L-proline [cytosol]
   Genes: 411462.6.peg.1184

31. H2O Transport via Diffusion (H2Ot)
   Water [extracellular space] ⇌ Water [cytosol]

32. Mercury (Hg+2) ABC transporter (HG2abc)
   Hg2+ [cytosol] + ATP [cytosol] + Water [cytosol] → ADP [cytosol] + proton [cytosol] + Hg2+ [extracellular space] + hydrogenphosphate [cytosol]
   Genes: 411462.6.peg.1709 or 411462.6.peg.2246

33. Hydroxymethylpyrimidine transport via proton symporter (HMPyrHsym)
   4-Amino-5-hydroxymethyl-2-methylpyrimidine [extracellular space] + proton [extracellular space] → 4-Amino-5-hydroxymethyl-2-methylpyrimidine [cytosol] + proton [cytosol]
   Genes: 411462.6.1180.peg

34. Hypoxanthine transport irreversible (HYXNti)
   Hypoxanthine [extracellular space] → Hypoxanthine [cytosol]
   Genes: 411462.6.peg.2688

35. Transport of Inositol via Proton Symport (INSTt2r), EC 2.6.1.42
   proton [extracellular space] + myo-inositol [extracellular space] ⇌ proton [cytosol] + myo-inositol [cytosol]

36. Inulin import through ABC transport system (INULINabc)
   ATP [cytosol] + Water [cytosol] + Chicory inulin [extracellular space] → ADP [cytosol] + proton [cytosol] + Chicory inulin [cytosol] + hydrogenphosphate [cytosol]

37. Lactulose transport via proton symport (LACTLt)
   proton [extracellular space] + Lactulose [extracellular space] ⇌ proton [cytosol] + Lactulose [cytosol]
   Genes: 411462.6.164_11.peg

38. Melibiose transport in via symport, reversible (MELIBt2r)
   proton [extracellular space] + Melibiose [extracellular space] ⇌ proton [cytosol] + Melibiose [cytosol]
   Genes: 411462.6.peg.1774

39. Nicotinic acid transport by proton symport reversible (NACt2r)
   Nicotinate [cytosol] + proton [cytosol] ⇌ proton [extracellular space] + Nicotinate [extracellular space]

40. Sodium Proton Antiporter (H:Na Is 1:1) (NAt3_1)
   proton [extracellular space] + Sodium [cytosol] ⇌ proton [cytosol] + Sodium [extracellular space]
   Genes: 411462.6.peg.311 or 411462.6.peg.311

41. Transport of Ammonium ion (NH4tb), EC 3.2.1.18
   Ammonium [extracellular space] ⇌ Ammonium [cytosol]

42. O2 Transport (Diffusion) (O2t)
   O2 [extracellular space] ⇌ O2 [cytosol]

43. Lead (Pb+2) ABC transporter (PBt)
   Lead [cytosol] + ATP [cytosol] + Water [cytosol] → ADP [cytosol] + proton [cytosol] + Lead [extracellular space] + hydrogenphosphate [cytosol]
   Genes: 411462.6.peg.1709 or 411462.6.peg.2246

44. p-cresol transport via proton symport (PCRESOLt2r)
   proton [extracellular space] + p-Cresol [extracellular space] ⇌ proton [cytosol] + p-Cresol [cytosol]

45. PIt7ir
   3 Sodium [extracellular space] + hydrogenphosphate [extracellular space] → 3 Sodium [cytosol] + hydrogenphosphate [cytosol]
   Genes: 411462.6.peg.2144 or 411462.6.peg.2220

46. Pantothenate transport via ECF transporter (PNTOabc)
   ATP [cytosol] + Water [cytosol] + (R)-Pantothenate [extracellular space] → ADP [cytosol] + proton [cytosol] + hydrogenphosphate [cytosol] + (R)-Pantothenate [cytosol]
   Genes: 411462.6.2754.peg

47. Transport of Pyridoxamine via Diffusion (PYDAMtr)
   Pyridoxamine [extracellular space] ⇌ Pyridoxamine [cytosol]
   Genes: 411462.6.peg.1654 or 411462.6.peg.517

48. Pyridoxine transport via ECF transporter (PYDXNabc)
   ATP [cytosol] + Water [cytosol] + Pyridoxine [extracellular space] → ADP [cytosol] + proton [cytosol] + hydrogenphosphate [cytosol] + Pyridoxine [cytosol]
   Genes: 411462.6.2295_18.peg

49. Transport of Pyridoxine via Diffusion (PYDXNtr)
   Pyridoxine [extracellular space] ⇌ Pyridoxine [cytosol]
   Genes: 411462.6.peg.1654 or 411462.6.peg.517

50. Transport of Pyridoxal (PYDXtr)
   Pyridoxal [extracellular space] ⇌ Pyridoxal [cytosol]
   Genes: 411462.6.peg.1654 or 411462.6.peg.517

51. D-ribose transport out via ABC system (RIBABCte)
   D-ribose [cytosol] + ATP [cytosol] + Water [cytosol] → ADP [cytosol] + proton [cytosol] + hydrogenphosphate [cytosol] + D-ribose [extracellular space]
   Genes: (411462.6.peg.1691 and 411462.6.peg.2306 and 411462.6.peg.2307) or (411462.6.peg.2306 and 411462.6.peg.2307 and 411462.6.peg.2308)

52. riboflavin transport in via proton symport reversible (RIBFLVt2r)
   proton [extracellular space] + Riboflavin [extracellular space] ⇌ proton [cytosol] + Riboflavin [cytosol]
   Genes: 411462.6.peg.1298

53. Riboflavin Transport (ATP Dependent) (RIBFLVt3)
   ATP [cytosol] + Water [cytosol] + Riboflavin [extracellular space] → ADP [cytosol] + proton [cytosol] + hydrogenphosphate [cytosol] + Riboflavin [cytosol]
   Genes: 411462.6.1298.peg

54. D sorbitol transport in via proton symport (SBTt6)
   proton [extracellular space] + D-glucitol [extracellular space] ⇌ proton [cytosol] + D-glucitol [cytosol]

55. stachyose transport via ABC system (import) (STYSabc)
   ATP [cytosol] + Water [cytosol] + Stachyose [extracellular space] → ADP [cytosol] + proton [cytosol] + hydrogenphosphate [cytosol] + Stachyose [cytosol]

56. succinate transport via proton symport (SUCCt2r)
   proton [extracellular space] + Succinate [extracellular space] ⇌ proton [cytosol] + Succinate [cytosol]

57. Thymidine Transport in via Proton Symport Reversible (THMDt2r)
   proton [extracellular space] + Thymidine [extracellular space] ⇌ Thymidine [cytosol] + proton [cytosol]
   Genes: 411462.6.peg.2273 and 411462.6.peg.2274

58. Uridine Transport in via Proton Symport Reversible (URIt2r)
   proton [extracellular space] + Uridine [extracellular space] ⇌ proton [cytosol] + Uridine [cytosol]
   Genes: 411462.6.peg.2273 and 411462.6.peg.2274

59. D-Xylose Reversible Transport (XYLt)
   aldehydo-D-xylose [extracellular space] ⇌ aldehydo-D-xylose [cytosol]
   Genes: 411462.6.peg.1545 or 411462.6.peg.164

60. Major Facilitator (Mfs) Tcdb:2.A.18.6.3 (r1144)
   L-glutamate [extracellular space] + Sodium [extracellular space] → L-glutamate [cytosol] + Sodium [cytosol]
   Genes: 411462.6.peg.103 or 411462.6.peg.1491 or 411462.6.peg.432

61. Major Facilitator(MFS) TCDB:2.A.1.14.6 (r2137)
   Chloride [extracellular space] ⇌ Chloride [cytosol]
   Genes: 411462.6.peg.2317

62. 7-Aminoclonazepam transport, reversible, hypothetical reaction (t7ACZP)
   7-Aminoclonazepam [extracellular space] ⇌ 7-Aminoclonazepam [cytosol]

63. 7-Amino Nitrozepam transport, reversible, hypothetical reaction (tANZP)
   7-Amino Nitrozepam [extracellular space] ⇌ 7-Amino Nitrozepam [cytosol]

64. Chloramphenicol transport, reversible, hypothetical reaction (tCAP)
   Chloramphenicol [extracellular space] ⇌ Chloramphenicol [cytosol]

65. Clonazepam transport, reversible, hypothetical reaction (tCZP)
   Clonazepam [extracellular space] ⇌ Clonazepam [cytosol]

66. Nitrosochloramphenicol transport, reversible, hypothetical reaction (tNCAP)
   Nitrosochloramphenicol [extracellular space] ⇌ Nitrosochloramphenicol [cytosol]

67. Nitrazepam transport, reversible, hypothetical reaction (tNZP)
   Nitrazepam, Benzalin, Neozepam [extracellular space] ⇌ Nitrazepam, Benzalin, Neozepam [cytosol]

68. potassium transport via uniport reversible (facilitated diffusion) (Kt1r)
   potassium [extracellular space] ⇌ potassium [cytosol]

69. potassium proton antiporter irreversible (Kt3)
   proton [extracellular space] + potassium [cytosol] → proton [cytosol] + potassium [extracellular space]
   Genes: (411462.6.peg.215 and 411462.6.peg.216) or (411462.6.peg.2247 and 411462.6.peg.2248) or (411462.6.peg.894 and 411462.6.peg.895)